Folate Metabolism in an organism or community that the file does not name
Subsystem of iCHO3K_cho_prod_generic_unblocked (LewisLabUCSD/iCHO3K), a genome-scale metabolic model of an organism or community that the file does not name. It holds 53 reactions and 24 genes.
The model file names no subsystems; reactions are grouped by the subsystem or pathway that their identifiers have in BiGG, VMH, KEGG or MetaCyc, so a group may be only a fragment of its pathway.

- glycolaldehyde + h2o + nicotinamide adenine dinucleotide -> glycolate c2h3o3 + 2 proton + nicotinamide adenine dinucleotide - reduced in the cytosol. Glycolaldehyde dehydrogenase (EC 1.2.1.21), encoded by 100768227 or 100755596 or 100761706 or 100768654 or 100757658 or 100757371 or 100768367 or 100756509 or 100758951 or 100763332 or 100772304 or 100756470 or 100751303.
- 5-formiminotetrahydrofolate + 2 proton <-> 5,10-methenyltetrahydrofolate + ammonium in the cytosol. Formiminotetrahydrofolate Cyclodeaminase (Ec 4.3.1.4), encoded by 100754097.
- h2o + 5,10-methenyltetrahydrofolate <-> 10-formyltetrahydrofolate + proton in the cytosol. methenyltetrahydrofolate cyclohydrolase (EC 1.5.1.15, 3.5.4.9), encoded by 100763862.
- 10-formyltetrahydrofolate + 4 atp c10h12n5o13p3 + 4 l-glutamate(1-) -> 10-formyltetrahydrofolate-[glu](5) + 4 adp c10h12n5o10p2 + 4 proton + 4 phosphate in the cytosol. folylpolyglutamate synthetase (10fthf), encoded by 100689022.
- 10-formyltetrahydrofolate-[glu](5) + atp c10h12n5o13p3 + l-glutamate(1-) -> 10-formyltetrahydrofolate-[glu](6) + adp c10h12n5o10p2 + proton + phosphate in the cytosol. folylpolyglutamate synthetase (10fthf), encoded by 100689022.
- 10-formyltetrahydrofolate-[glu](6) + atp c10h12n5o13p3 + l-glutamate(1-) -> 10-formyltetrahydrofolate-[glu](7) + adp c10h12n5o10p2 + proton + phosphate in the cytosol. folylpolyglutamate synthetase (10fthf), encoded by 100689022.
- 10-formyltetrahydrofolate + h2o + nicotinamide adenine dinucleotide phosphate -> co2 + proton + nicotinamide adenine dinucleotide phosphate - reduced + 5,6,7,8-tetrahydrofolate in the cytosol. formyltetrahydrofolate dehydrogenase (EC 1.5.1.6), encoded by 100762089.
- 4 atp c10h12n5o13p3 + 4 l-glutamate(1-) + 5,6,7,8-tetrahydrofolate -> pentaglutamyl folate (thf) + 4 adp c10h12n5o10p2 + 4 proton + 4 phosphate in the cytosol. folylpolyglutamate synthetase, encoded by 100689022.
- pentaglutamyl folate (thf) + atp c10h12n5o13p3 + l-glutamate(1-) -> hexaglutamyl folate (thf) + adp c10h12n5o10p2 + proton + phosphate in the cytosol. folylpolyglutamate synthetase, encoded by 100689022.
- hexaglutamyl folate (thf) + atp c10h12n5o13p3 + l-glutamate(1-) -> heptaglutamyl folate (thf) + adp c10h12n5o10p2 + proton + phosphate in the cytosol. folylpolyglutamate synthetase, encoded by 100689022.
- atp c10h12n5o13p3 + formate + 5,6,7,8-tetrahydrofolate -> 10-formyltetrahydrofolate + adp c10h12n5o10p2 + phosphate in the cytosol. Formate-tetrahydrofolate ligase, encoded by 100763862.
- 5,10-methylenetetrahydrofolate + nicotinamide adenine dinucleotide phosphate <-> 5,10-methenyltetrahydrofolate + nicotinamide adenine dinucleotide phosphate - reduced in the cytosol. methylenetetrahydrofolate dehydrogenase (NADP) (EC 1.5.1.5), encoded by 100763862.
- 5,10-methylenetetrahydrofolate + nicotinamide adenine dinucleotide <-> 5,10-methenyltetrahydrofolate + nicotinamide adenine dinucleotide - reduced in the cytosol. methylenetetrahydrofolate dehydrogenase (NAD) (EC 1.5.1.15), encoded by 100770086 or 100767336 or 100760811.
- 4 atp c10h12n5o13p3 + 4 l-glutamate(1-) + 5,6,7,8-tetrahydrofolate -> pentaglutamyl folate (thf) + 4 adp c10h12n5o10p2 + 4 proton + 4 phosphate in the mitochondrion. folylpolyglutamate synthetase, mitochondrial, encoded by 100689022.
- pentaglutamyl folate (thf) + atp c10h12n5o13p3 + l-glutamate(1-) -> hexaglutamyl folate (thf) + adp c10h12n5o10p2 + proton + phosphate in the mitochondrion. folylpolyglutamate synthetase, mitochondrial, encoded by 100689022.
- hexaglutamyl folate (thf) + atp c10h12n5o13p3 + l-glutamate(1-) -> heptaglutamyl folate (thf) + adp c10h12n5o10p2 + proton + phosphate in the mitochondrion. folylpolyglutamate synthetase, mitochondrial, encoded by 100689022.
- 5-formyltetrahydrofolate + atp c10h12n5o13p3 -> adp c10h12n5o10p2 + 5,10-methenyltetrahydrofolate + phosphate in the cytosol. 5-formethyltetrahydrofolate cyclo-ligase (EC 6.3.3.2), encoded by 100758328.
- 10-formyltetrahydrofolate-[glu](7) + h2o -> 10-formyltetrahydrofolate-[glu](6) + l-glutamate(1-) in the extracellular space. Gamma-glutamyl hydrolase (10FTHF7GLU), extracellular, encoded by 100751581.
- 10-formyltetrahydrofolate-[glu](6) + h2o -> 10-formyltetrahydrofolate-[glu](5) + l-glutamate(1-) in the extracellular space. Gamma-glutamyl hydrolase (10FTHF6GLU), extracellular, encoded by 100751581.
- 10-formyltetrahydrofolate-[glu](5) + 4 h2o -> 10-formyltetrahydrofolate + 4 l-glutamate(1-) in the extracellular space. Gamma-glutamyl hydrolase (10FTHF5GLU), extracellular, encoded by 100751581.
- 10-formyltetrahydrofolate-[glu](7) + h2o -> 10-formyltetrahydrofolate-[glu](6) + l-glutamate(1-) in the lysosome. Gamma-glutamyl hydrolase (10FTHF7GLU), lysosomal, encoded by 100751581.
- 10-formyltetrahydrofolate-[glu](6) + h2o -> 10-formyltetrahydrofolate-[glu](5) + l-glutamate(1-) in the lysosome. Gamma-glutamyl hydrolase (10FTHF6GLU), lysosomal, encoded by 100751581.
- 10-formyltetrahydrofolate-[glu](5) + 4 h2o -> 10-formyltetrahydrofolate + 4 l-glutamate(1-) in the lysosome. Gamma-glutamyl hydrolase (10FTHF5GLU), lysosomal, encoded by 100751581.
- heptaglutamyl folate (dhf) + h2o -> haxglutamyl folate (dhf) + l-glutamate(1-) in the extracellular space. Gamma-glutamyl hydrolase (7DHF), extracellular, encoded by 100751581.
- haxglutamyl folate (dhf) + h2o -> pentaglutamyl folate (dhf) + l-glutamate(1-) in the extracellular space. Gamma-glutamyl hydrolase (6DHF), extracellular, encoded by 100751581.
- pentaglutamyl folate (dhf) + 4 h2o -> 7,8-dihydrofolate + 4 l-glutamate(1-) in the extracellular space. Gamma-glutamyl hydrolase (5DHF), extracellular, encoded by 100751581.
- heptaglutamyl folate (dhf) + h2o -> haxglutamyl folate (dhf) + l-glutamate(1-) in the lysosome. Gamma-glutamyl hydrolase (7DHF), lysosomal, encoded by 100751581.
- haxglutamyl folate (dhf) + h2o -> pentaglutamyl folate (dhf) + l-glutamate(1-) in the lysosome. Gamma-glutamyl hydrolase (6DHF), lysosomal, encoded by 100751581.
- pentaglutamyl folate (dhf) + 4 h2o -> 7,8-dihydrofolate + 4 l-glutamate(1-) in the lysosome. Gamma-glutamyl hydrolase (5DHF), lysosomal, encoded by 100751581.
- heptaglutamyl folate (thf) + h2o -> hexaglutamyl folate (thf) + l-glutamate(1-) in the extracellular space. Gamma-glutamyl hydrolase (7THF), extracellular, encoded by 100751581.
- hexaglutamyl folate (thf) + h2o -> pentaglutamyl folate (thf) + l-glutamate(1-) in the extracellular space. Gamma-glutamyl hydrolase (6THF), extracellular, encoded by 100751581.
- pentaglutamyl folate (thf) + 4 h2o -> 4 l-glutamate(1-) + 5,6,7,8-tetrahydrofolate in the extracellular space. Gamma-glutamyl hydrolase (5THF), extracellular, encoded by 100751581.
- heptaglutamyl folate (thf) + h2o -> hexaglutamyl folate (thf) + l-glutamate(1-) in the lysosome. Gamma-glutamyl hydrolase (7THF), lysosomal, encoded by 100751581.
- hexaglutamyl folate (thf) + h2o -> pentaglutamyl folate (thf) + l-glutamate(1-) in the lysosome. Gamma-glutamyl hydrolase (6THF), lysosomal, encoded by 100751581.
- pentaglutamyl folate (thf) + 4 h2o -> 4 l-glutamate(1-) + 5,6,7,8-tetrahydrofolate in the lysosome. Gamma-glutamyl hydrolase (5THF), lysosomal, encoded by 100751581.
- 5-formyltetrahydrofolate + l-glutamate(1-) + proton -> n-formimidoyl-l-glutamate + 5,6,7,8-tetrahydrofolate in the cytosol. 5-Formyltetrahydrofolate:L-Glutamate N-Formiminotransferase, encoded by 100754097.
- 5,10-methylenetetrahydrofolate + nicotinamide adenine dinucleotide <-> 5,10-methenyltetrahydrofolate + nicotinamide adenine dinucleotide - reduced in the mitochondrion. methylenetetrahydrofolate dehydrogenase (NAD), mitochondrial (EC 1.5.1.15), encoded by 100770086 or 100760811.
- h2o + 5,10-methenyltetrahydrofolate <-> 10-formyltetrahydrofolate + proton in the mitochondrion. methenyltetrahydrifikate cyclohydrolase, mitochondrial (EC 1.5.1.15, 3.5.4.9), encoded by 100770086 or 100767336 or 100760811.
- 10-formyltetrahydrofolate + 4 atp c10h12n5o13p3 + 4 l-glutamate(1-) -> 10-formyltetrahydrofolate-[glu](5) + 4 adp c10h12n5o10p2 + 4 proton + 4 phosphate in the mitochondrion. folylpolyglutamate synthetase (10fthf), mitochondrial, encoded by 100689022.
- 10-formyltetrahydrofolate-[glu](5) + atp c10h12n5o13p3 + l-glutamate(1-) -> 10-formyltetrahydrofolate-[glu](6) + adp c10h12n5o10p2 + proton + phosphate in the mitochondrion. folylpolyglutamate synthetase (10fthf), mitochondrial, encoded by 100689022.
- 10-formyltetrahydrofolate-[glu](6) + atp c10h12n5o13p3 + l-glutamate(1-) -> 10-formyltetrahydrofolate-[glu](7) + adp c10h12n5o10p2 + proton + phosphate in the mitochondrion. folylpolyglutamate synthetase (10fthf), mitochondrial, encoded by 100689022.
- 5,10-methylenetetrahydrofolate + nicotinamide adenine dinucleotide phosphate <-> 5,10-methenyltetrahydrofolate + nicotinamide adenine dinucleotide phosphate - reduced in the mitochondrion. methylenetetrahydrofolate dehydrogenase (NADP), mitochondrial (EC 1.5.1.5), encoded by 100770086 or 100767336 or 100760811.
- nicotinamide adenine dinucleotide phosphate - reduced + folate -> nicotinamide adenine dinucleotide phosphate + 7,8-dihydrofolate in the mitochondrion. Dihydrofolate:NADP+ oxidoreductase One carbon pool by folate / Folate biosynthesis EC:1.5.1.3, encoded by 100689028.
- 4 atp c10h12n5o13p3 + 7,8-dihydrofolate + 4 l-glutamate(1-) -> pentaglutamyl folate (dhf) + 4 adp c10h12n5o10p2 + 4 proton + 4 phosphate in the mitochondrion. folylpolyglutamate synthetase (DHF), mitochondrial, encoded by 100689022.
- pentaglutamyl folate (dhf) + atp c10h12n5o13p3 + l-glutamate(1-) -> haxglutamyl folate (dhf) + adp c10h12n5o10p2 + proton + phosphate in the mitochondrion. folylpolyglutamate synthetase (DHF), mitochondrial, encoded by 100689022.
- haxglutamyl folate (dhf) + atp c10h12n5o13p3 + l-glutamate(1-) -> heptaglutamyl folate (dhf) + adp c10h12n5o10p2 + proton + phosphate in the mitochondrion. folylpolyglutamate synthetase (DHF), mitochondrial, encoded by 100689022.
- folate + nicotinamide adenine dinucleotide phosphate - reduced -> 7,8-dihydrofolate + nicotinamide adenine dinucleotide phosphate in the cytosol. folate reductase (EC 1.5.1.3), encoded by 100689028.
- 4 atp c10h12n5o13p3 + 7,8-dihydrofolate + 4 l-glutamate(1-) -> pentaglutamyl folate (dhf) + 4 adp c10h12n5o10p2 + 4 proton + 4 phosphate in the cytosol. folylpolyglutamate synthetase (DHF), encoded by 100689022.
- pentaglutamyl folate (dhf) + atp c10h12n5o13p3 + l-glutamate(1-) -> haxglutamyl folate (dhf) + adp c10h12n5o10p2 + proton + phosphate in the cytosol. folylpolyglutamate synthetase (DHF), encoded by 100689022.
- haxglutamyl folate (dhf) + atp c10h12n5o13p3 + l-glutamate(1-) -> heptaglutamyl folate (dhf) + adp c10h12n5o10p2 + proton + phosphate in the cytosol. folylpolyglutamate synthetase (DHF), encoded by 100689022.
- nicotinamide adenine dinucleotide + 7,8-dihydrofolate <-> nicotinamide adenine dinucleotide - reduced + folate in the cytosol. Dihydrofolate:NAD+ oxidoreductase Folate biosynthesis EC:1.5.1.3, encoded by 100689028.
- 2 proton + 5,10-methylenetetrahydrofolate + nicotinamide adenine dinucleotide phosphate - reduced -> 5-methyltetrahydrofolate + nicotinamide adenine dinucleotide phosphate in the cytosol. 5,10-methylenetetrahydrofolatereductase (NADPH) (EC 1.5.1.20), encoded by 100774930.
- nicotinamide adenine dinucleotide + 5-methyltetrahydrofolate <-> 2 proton + nicotinamide adenine dinucleotide - reduced + 5,10-methylenetetrahydrofolate in the cytosol. 5-methyltetrahydrofolate:NAD+ oxidoreductase One carbon pool by folate / Methane metabolism EC:1.5.1.20, encoded by 100774930.